Reactions with no subsystem in Glaciecola nitratireducens (strain JCM 12485 / KCTC 12276 / FR1064) (part 2 of 6)
Subsystem of Path2Models BMID000000141730, a genome-scale metabolic model of Glaciecola nitratireducens (strain JCM 12485 / KCTC 12276 / FR1064). It holds 817 reactions and 629 genes.

130. RXN66-478
   phytol + NAD(+) <-> phytenal: C20H38O + NADH(2-) + H(+)  (intracellular)

131. Secondary_alcohol:NAD+ oxidoreductase, EC 1.1.1.1, 1.1.1.-
   H(+) + NADH(2-) + ketone <-> a secondary alcohol + NAD(+)  (intracellular)
   Genes: MetaCyc_GJU2_1920_MONOMER or MetaCyc_GJU2_419_MONOMER or MetaCyc_GJU2_810_MONOMER

132. MNXR22914_i, EC 1.1.1.1
   H(+) + NADH(2-) + 3-methylthiopropanal <-> 3-methylthiopropanol + NAD(+)  (intracellular)
   Genes: MetaCyc_GJU2_419_MONOMER or MetaCyc_GJU2_810_MONOMER

133. MNXR21100_i, EC 1.1.1.1
   H(+) + NADH(2-) + 3-methoxy-4-hydroxyphenylglycolaldehyde <-> 3-methoxy-4-hydroxyphenylglycol + NAD(+)  (intracellular)
   Genes: MetaCyc_GJU2_419_MONOMER or MetaCyc_GJU2_810_MONOMER

134. L-Histidinol:NAD+ oxidoreductase, EC 1.1.1.23
   3 H(+) + 2 NADH(2-) + L-histidine zwitterion <-> L-histidinol(1+) + H2O + 2 NAD(+)  (intracellular)
   Genes: MetaCyc_GJU2_1174_MONOMER

135. 3-methyl-2-oxobutanoate:NAD+ oxidoreductase (CoA-mehtylpropanoylating), EC 1.2.1.25
   CoA + 3-methyl-2-oxobutanoate + NAD(+) <-> NADH(2-) + CO(2) + isobutyryl-CoA  (intracellular)
   Genes: MetaCyc_GJU2_1900_MONOMER

136. MNXR64090_i, EC 2.3.1.179
   a cis,cis-delta15,33-C52:2-[acp] + a malonyl-[acp] <-> a cis,cis-delta17,35-3-oxo-C54:2-[acp] + CO(2) + holo-[acyl-carrier protein]  (intracellular)
   Genes: MetaCyc_GJU2_1733_MONOMER

137. MNXR64025_i, EC 1.1.1.100
   H(+) + a cis,cis-delta17,35-3-oxo-C54:2-[acp] + NADPH <-> a cis,cis-delta17,35-3-hydroxyC54:2-[acp] + NADP(+)  (intracellular)
   Genes: MetaCyc_GJU2_2385_MONOMER or MetaCyc_GJU2_1731_MONOMER

138. MNXR5632_i, EC 1.1.1.-, 1.1.1.42
   H(+) + oxalatosuccinate(3-) + NADPH <-> D-threo-isocitrate(3-) + NADP(+)  (intracellular)
   Genes: MetaCyc_GJU2_2134_MONOMER

139. MNXR3068_i, EC 1.1.1.286, 1.1.1.41
   D-threo-isocitrate(3-) + NAD(+) <-> NADH(2-) + CO(2) + 2-oxoglutarate  (intracellular)
   Genes: MetaCyc_GJU2_2478_MONOMER

140. L-glutamate:ferredoxin oxidoreductase (deaminating), EC 1.4.7.1
   3 H(+) + NH4(+) + 2 reduced ferredoxin + 2-oxoglutarate <-> 2 oxidized ferredoxin + H2O + L-glutamate  (intracellular)
   Genes: MetaCyc_GJU2_545_MONOMER

141. MNXR61765_i, EC 3.4.17.21
   H2O + a peptide <-> a peptide + L-glutamate  (intracellular)
   Genes: MetaCyc_GJU2_2233_MONOMER

142. MNXR63614_i, EC 6.3.5.11
   2 H2O + 2 ATP + 2 L-glutamine zwitterion + cobyrinate <-> 3 H(+) + 2 ADP + 2 L-glutamate + 2 phosphate + cob(II)yrinic acid a,c diamide(4-)  (intracellular)
   Genes: MetaCyc_GJU2_2712_MONOMER

143. dTDP-4-amino-4,6-dideoxy-D-galactose:2-oxoglutarate aminotransferase, EC 2.6.1.-, 2.6.1.59
   dTDP-4-amino-4,6-dideoxy-D-galactose + 2-oxoglutarate <-> dTDP-4-dehydro-6-deoxy-alpha-D-glucose + L-glutamate  (intracellular)
   Genes: MetaCyc_GJU2_2392_MONOMER

144. L-Lysine:2-oxoglutarate 6-aminotransferase, EC 2.6.1.36
   2-oxoglutarate + L-lysinium(1+) <-> allysine zwitterion + L-glutamate  (intracellular)
   Genes: MetaCyc_GJU2_455_MONOMER

145. MNXR62712_i, EC 2.6.1.-
   H(+) + 2-oxoglutarate + an aminated amine donor <-> L-glutamate + a deaminated amine donor  (intracellular)

146. MNXR61757_i, EC 3.4.14.5
   H2O + polypeptide <-> a peptide + dipeptide  (intracellular)
   Genes: MetaCyc_GJU2_783_MONOMER or MetaCyc_GJU2_1405_MONOMER

147. MNXR61750_i, EC 3.4.13.19
   dipeptide <-> 2 an L-amino acid  (intracellular)
   Genes: MetaCyc_GJU2_2707_MONOMER

148. MNXR37938_i, EC 3.4.19.-
   aspartate(1-) + an L-amino acid <-> β-aspartyl dipeptide + H2O  (intracellular)
   Genes: MetaCyc_GJU2_3036_MONOMER

149. MNXR61739_i, EC 3.4.11.1, 3.4.11.14, 3.4.11.16, 3.4.11.9, 3.4.16.5, 3.4.17.1, 3.4.17.18, 3.4.17.19
   H2O + a peptide <-> an L-amino acid + a peptide  (intracellular)
   Genes: MetaCyc_GJU2_46_MONOMER or MetaCyc_GJU2_774_MONOMER or MetaCyc_GJU2_845_MONOMER or MetaCyc_GJU2_929_MONOMER or MetaCyc_GJU2_3071_MONOMER or MetaCyc_GJU2_2658_MONOMER

150. MNXR36924_i, EC 3.4.13.21
   an L-amino acid + L-aspartate(1-) <-> a dipetide with aspartate at N-terminal + H2O  (intracellular)
   Genes: MetaCyc_GJU2_1355_MONOMER

151. MNXR61958_i, EC 2.3.2.2
   5-L-glutamyl amino acid + a peptide <-> a (5-L-glutamyl)-L-peptide + an L-amino acid  (intracellular)
   Genes: MetaCyc_GJU2_422_MONOMER or MetaCyc_GJU2_1908_MONOMER or MetaCyc_GJU2_2942_MONOMER

152. MNXR61741_i, EC 3.4.11.-, 3.4.11.13, 3.4.11.22, 3.4.11.23
   H2O + protein polypeptide chain <-> an L-amino acid + a peptide  (intracellular)
   Genes: MetaCyc_GJU2_46_MONOMER or MetaCyc_GJU2_525_MONOMER

153. MNXR36926_i, EC 3.4.13.9
   L-proline + an L-amino acid <-> a dipeptide with proline at carboxy terminal + H2O  (intracellular)
   Genes: MetaCyc_GJU2_3598_MONOMER or MetaCyc_GJU2_2930_MONOMER or MetaCyc_GJU2_3419_MONOMER

154. MNXR61809_i, EC 3.4.24.57
   H2O + a O-sialoglycoprotein <-> a peptide  (intracellular)
   Genes: MetaCyc_GJU2_2821_MONOMER

155. MNXR61807_i, EC 3.4.24.-, 3.4.24.55, 3.4.24.76, 3.4.24.77
   H2O + protein polypeptide chain <-> a peptide  (intracellular)
   Genes: MetaCyc_GJU2_353_MONOMER or MetaCyc_GJU2_1986_MONOMER or MetaCyc_GJU2_2005_MONOMER

156. MNXR61742_i, EC 3.4.11.15, 3.4.11.20, 3.4.11.21, 3.4.11.3, 3.4.11.6, 3.4.18.1, 3.4.21.-, 3.4.21.1, 3.4.21.10, 3.4.21.100, 3.4.21.102, 3.4.21.103, 3.4.21.106, 3.4.21.107, 3.4.21.108, 3.4.21.109, 3.4.21.112, 3.4.21.117, 3.4.21.118, 3.4.21.12, 3.4.21.19, 3.4.21.2, 3.4.21.20, 3.4.21.25, 3.4.21.26, 3.4.21.3, 3.4.21.34, 3.4.21.35, 3.4.21.36, 3.4.21.37, 3.4.21.39, 3.4.21.4, 3.4.21.48, 3.4.21.49, 3.4.21.50, 3.4.21.53, 3.4.21.57, 3.4.21.59, 3.4.21.61, 3.4.21.62, 3.4.21.63, 3.4.21.64, 3.4.21.65, 3.4.21.66, 3.4.21.67, 3.4.21.70, 3.4.21.71, 3.4.21.76, 3.4.21.78, 3.4.21.79, 3.4.21.80, 3.4.21.81, 3.4.21.82, 3.4.21.90, 3.4.21.91, 3.4.21.92, 3.4.21.93, 3.4.21.94, 3.4.21.96, 3.4.21.97, 3.4.21.99, 3.4.22.1, 3.4.22.10, 3.4.22.15, 3.4.22.16, 3.4.22.2, 3.4.22.25, 3.4.22.27, 3.4.22.3, 3.4.22.30, 3.4.22.31, 3.4.22.32, 3.4.22.33, 3.4.22.34, 3.4.22.35, 3.4.22.37, 3.4.22.38, 3.4.22.39, 3.4.22.41, 3.4.22.42, 3.4.22.43, 3.4.22.44, 3.4.22.46, 3.4.22.47, 3.4.22.48, 3.4.22.50, 3.4.22.51, 3.4.22.52, 3.4.22.6, 3.4.22.67, 3.4.22.7, 3.4.22.8, 3.4.23.1, 3.4.23.12, 3.4.23.16, 3.4.23.18, 3.4.23.19, 3.4.23.2, 3.4.23.20, 3.4.23.21, 3.4.23.22, 3.4.23.23, 3.4.23.24, 3.4.23.25, 3.4.23.26, 3.4.23.28, 3.4.23.29, 3.4.23.3, 3.4.23.30, 3.4.23.31, 3.4.23.32, 3.4.23.34, 3.4.23.40, 3.4.23.41, 3.4.23.42, 3.4.23.44, 3.4.23.47, 3.4.23.49, 3.4.23.5, 3.4.24.1, 3.4.24.11, 3.4.24.12, 3.4.24.15, 3.4.24.17, 3.4.24.18, 3.4.24.20, 3.4.24.21, 3.4.24.22, 3.4.24.23, 3.4.24.24, 3.4.24.25, 3.4.24.26, 3.4.24.27, 3.4.24.28, 3.4.24.29, 3.4.24.30, 3.4.24.31, 3.4.24.33, 3.4.24.34, 3.4.24.35, 3.4.24.36, 3.4.24.37, 3.4.24.38, 3.4.24.39, 3.4.24.40, 3.4.24.41, 3.4.24.42, 3.4.24.43, 3.4.24.44, 3.4.24.45, 3.4.24.46, 3.4.24.47, 3.4.24.48, 3.4.24.49, 3.4.24.50, 3.4.24.51, 3.4.24.52, 3.4.24.53, 3.4.24.54, 3.4.24.6, 3.4.24.60, 3.4.24.61, 3.4.24.62, 3.4.24.63, 3.4.24.65, 3.4.24.66, 3.4.24.67, 3.4.24.69, 3.4.24.72, 3.4.24.73, 3.4.24.74, 3.4.24.78, 3.4.24.81, 3.4.24.83, 3.4.24.85, 3.4.25.1, 5.3.4.1
   protein polypeptide chain <-> a peptide  (intracellular)
   Genes: MetaCyc_GJU2_353_MONOMER or MetaCyc_GJU2_1986_MONOMER or MetaCyc_GJU2_2005_MONOMER or MetaCyc_GJU2_900_MONOMER or MetaCyc_GJU2_2524_MONOMER or MetaCyc_GJU2_901_MONOMER or MetaCyc_GJU2_1980_MONOMER or MetaCyc_GJU2_150_MONOMER or MetaCyc_GJU2_1890_MONOMER or MetaCyc_GJU2_1022_MONOMER or MetaCyc_GJU2_1054_MONOMER or MetaCyc_GJU2_1052_MONOMER or MetaCyc_GJU2_703_MONOMER or MetaCyc_GJU2_1770_MONOMER

157. MNXR61783_i, EC 3.4.21.83, 3.4.24.16, 3.4.24.70
   oligopeptide <-> a peptide  (intracellular)
   Genes: MetaCyc_GJU2_353_MONOMER or MetaCyc_GJU2_1986_MONOMER or MetaCyc_GJU2_2005_MONOMER or MetaCyc_GJU2_848_MONOMER or MetaCyc_GJU2_600_MONOMER

158. MNXR61856_i, EC 3.4.19.1
   2 H(+) + an N-acylated amino acid + a peptide <-> an N-acylated peptide + H2O  (intracellular)
   Genes: MetaCyc_GJU2_165_MONOMER or MetaCyc_GJU2_1510_MONOMER

159. MNXR61786_i, EC 3.4.21.89
   H2O + a peptide with a leader sequence <-> a leader sequence + a peptide  (intracellular)
   Genes: MetaCyc_GJU2_1086_MONOMER

160. MNXR61747_i, EC 3.4.11.5
   L-proline + a peptide <-> a L-prolyl peptide + H2O  (intracellular)
   Genes: MetaCyc_GJU2_98_MONOMER or MetaCyc_GJU2_540_MONOMER

161. MNXR61801_i, EC 3.4.23.43
   a cleaved type IV prepillin + a peptide <-> a type IV prepillin  (intracellular)
   Genes: MetaCyc_GJU2_2679_MONOMER

162. MNXR61756_i, EC 3.4.14.2, 3.4.14.4, 3.4.15.1, 3.4.15.4, 3.4.15.5
   H2O + oligopeptide <-> a peptide + dipeptide  (intracellular)
   Genes: MetaCyc_GJU2_383_MONOMER or MetaCyc_GJU2_1032_MONOMER

163. MNXR61744_i, EC 3.4.11.18
   H2O + a protein with N-terminal methionine <-> L-methionine zwitterion + a peptide  (intracellular)
   Genes: MetaCyc_GJU2_2461_MONOMER

164. MNXR49040_i, EC 2.8.1.6
   H(+) + biotin + 2 5'-deoxyadenosine + 2 L-methionine zwitterion + an unsulfurated sulfur acceptor <-> dethiobiotin(1-) + 2 S-adenosyl-L-methionine + S-sulfanyl-[acceptor]  (intracellular)
   Genes: MetaCyc_GJU2_1351_MONOMER

165. MNXR49618_i
   an L-cysteine desulfurase + S-sulfanyl-[acceptor] <-> an [L-cysteine desulfurase]-S-sulfanyl-L-cysteine + a sulfur acceptor  (intracellular)
   Genes: MetaCyc_GJU2_1378_MONOMER or MetaCyc_GJU2_1019_MONOMER or MetaCyc_GJU2_1375_MONOMER or MetaCyc_GJU2_1683_MONOMER

166. MNXR22265_i
   AMP + an L-cysteine desulfurase + a thiocarboxy-adenylated-[ThiS-Protein] <-> an [L-cysteine desulfurase]-S-sulfanyl-L-cysteine + a carboxy-adenylated-[ThiS sulfur-carrier protein]  (intracellular)

167. MNXR24160_i, EC 2.8.1.7
   L-cysteine zwitterion + an L-cysteine desulfurase <-> L-alanine zwitterion + an [L-cysteine desulfurase]-S-sulfanyl-L-cysteine  (intracellular)
   Genes: MetaCyc_GJU2_1378_MONOMER or MetaCyc_GJU2_1019_MONOMER or MetaCyc_GJU2_1375_MONOMER or MetaCyc_GJU2_1683_MONOMER

168. MNXR49832_i, EC 2.8.1.7
   L-cysteine zwitterion + a [ThiI sulfur-carrier protein]-L-cysteine <-> a [ThiI sulfur-carrier protein]-S-sulfanylcysteine + L-alanine zwitterion  (intracellular)
   Genes: MetaCyc_GJU2_1378_MONOMER or MetaCyc_GJU2_1019_MONOMER or MetaCyc_GJU2_1375_MONOMER or MetaCyc_GJU2_1683_MONOMER

169. MNXR24016_i
   a ThiI sulfur-carrier protein + AMP + a thiocarboxy-adenylated-[ThiS-Protein] <-> a [ThiI sulfur-carrier protein]-S-sulfanylcysteine + a carboxy-adenylated-[ThiS sulfur-carrier protein]  (intracellular)

170. MNXR62633_i, EC 2.8.1.7
   H(+) + L-cysteine zwitterion + a sulfur acceptor <-> L-alanine zwitterion + S-sulfanyl-[acceptor]  (intracellular)
   Genes: MetaCyc_GJU2_1378_MONOMER or MetaCyc_GJU2_1019_MONOMER or MetaCyc_GJU2_1375_MONOMER or MetaCyc_GJU2_1683_MONOMER

171. MNXR57397_i, EC 2.1.1.187
   H(+) + N1-methylguanine745 in 23S rRNA + S-adenosyl-L-homocysteine <-> guanine745 in 23S rRNA + S-adenosyl-L-methionine  (intracellular)
   Genes: MetaCyc_GJU2_1995_MONOMER

172. MNXR64212_i, EC 2.1.1.35
   H(+) + S-adenosyl-L-homocysteine + a tRNA containing 5-methyluridine54 <-> S-adenosyl-L-methionine + a tRNA uridine54  (intracellular)
   Genes: MetaCyc_GJU2_826_MONOMER

173. S-Adenosyl-L-methionine:unsaturated-phospholipid methyltransferase (cyclizing), EC 2.1.1.79
   H(+) + S-adenosyl-L-homocysteine + a phospholipid cyclopropane fatty acid <-> a phospholipid olefinic fatty acid + S-adenosyl-L-methionine  (intracellular)
   Genes: MetaCyc_GJU2_1117_MONOMER

174. MNXR49698_i, EC 2.1.1.-
   S-adenosyl-L-homocysteine + a methylated methyl acceptor <-> S-adenosyl-L-methionine + a demethylated methyl acceptor  (intracellular)

175. S-adenosyl-L-methionine:tRNA 5-methylaminomethyl-2-thiouridine methyltransferase, EC 2.1.1.61
   H(+) + S-adenosyl-L-homocysteine + tRNA containing 5-methylaminomethyl-2-thiouridylate <-> S-adenosyl-L-methionine + a tRNA containing 5-aminomethyl-2-thiouridine  (intracellular)
   Genes: MetaCyc_GJU2_2129_MONOMER

176. MNXR57541_i, EC 2.1.1.221
   H(+) + S-adenosyl-L-homocysteine + N1-methylguanine9 in tRNA <-> guanine9 in tRNA + S-adenosyl-L-methionine  (intracellular)
   Genes: MetaCyc_GJU2_1217_MONOMER

177. MNXR57540_i, EC 2.1.1.228
   H(+) + S-adenosyl-L-homocysteine + N1-methylguanine37 in tRNA <-> guanine37 in tRNA + S-adenosyl-L-methionine  (intracellular)
   Genes: MetaCyc_GJU2_1217_MONOMER

178. MNXR24120_i, EC 2.4.99.17
   2 H(+) + an epoxyqueuosine34 in tRNA + adenine + L-methionine zwitterion <-> a 7-aminomethyl-7-deazaguanosine34 in tRNA + S-adenosyl-L-methionine  (intracellular)
   Genes: MetaCyc_GJU2_1009_MONOMER

179. MNXR63854_i, EC 2.4.2.29
   7-ammoniomethyl-7-deazaguanine + a guanine34 in tRNA <-> a 7-aminomethyl-7-deazaguanosine34 in tRNA + guanine  (intracellular)
   Genes: MetaCyc_GJU2_1010_MONOMER

180. MNXR24172_i, EC 3.2.2.1
   H2O + guanosine <-> aldehydo-D-ribose + guanine  (intracellular)

181. MNXR5507_i, EC 3.2.2.-
   H2O + cytidine <-> aldehydo-D-ribose + cytosine  (intracellular)

182. MNXR24255_i
   beta-D-ribose <-> aldehydo-D-ribose  (intracellular)

183. MNXR6175_i, EC 3.2.2.3
   H2O + uridine <-> uracil + aldehydo-D-ribose  (intracellular)
   Genes: MetaCyc_GJU2_2661_MONOMER

184. MNXR62118_i, EC 2.7.1.15
   H(+) + ADP + D-ribose 5-phosphate <-> aldehydo-D-ribose + ATP  (intracellular)
   Genes: MetaCyc_GJU2_2660_MONOMER

185. MNXR20082_i, EC 3.2.2.7
   H2O + adenosine <-> adenine + aldehydo-D-ribose  (intracellular)
   Genes: MetaCyc_GJU2_2661_MONOMER

186. MNXR22786_i
   H(+) + ribose-1-arsenate + dihydrolipoate <-> lipoate + aldehydo-D-ribose + arsenite(1-)  (intracellular)
   Genes: MetaCyc_GJU2_232_MONOMER

187. MNXR24028_i, EC 1.20.4.1
   H2O + arsenite(1-) + an oxidized glutaredoxin <-> a reduced glutaredoxin + arsenate(2-)  (intracellular)
   Genes: MetaCyc_GJU2_232_MONOMER or MetaCyc_GJU2_3082_MONOMER

188. MNXR20655_i, EC 1.8.4.-
   2 glutathione + an oxidized glutaredoxin <-> glutathione disulfide(2-) + a reduced glutaredoxin  (intracellular)

189. MNXR62674_i, EC 1.8.4.9
   3 H(+) + selenous acid + AMP + glutathione disulfide(2-) <-> 2 H(+) + adenosine 5'-phosphoselenate + 2 glutathione  (intracellular)

190. MNXR23659_i, EC 2.3.2.2
   hypoglycin A + glutathione <-> hypoglycin B + L-cysteinylglycine  (intracellular)
   Genes: MetaCyc_GJU2_422_MONOMER or MetaCyc_GJU2_1908_MONOMER or MetaCyc_GJU2_2942_MONOMER

191. MNXR62701_i
   H(+) + NADPH + selenodiglutathione(2-) <-> H(+) + NADP(+) + glutathione + glutathioselenol(1-)  (intracellular)

192. MNXR62703_i
   H(+) + NADPH + glutathioselenol(1-) <-> NADP(+) + glutathione + hydrogen selenide  (intracellular)

193. MNXR61974_i, EC 2.5.1.18
   H(+) + 2,4-dinitrophenyl-S-glutathione + Cl(-) <-> 1-chloro-2,4-dinitrobenzene + glutathione  (intracellular)
   Genes: MetaCyc_GJU2_171_MONOMER or MetaCyc_GJU2_2039_MONOMER or MetaCyc_GJU2_3128_MONOMER or MetaCyc_GJU2_3158_MONOMER or MetaCyc_GJU2_274_MONOMER or MetaCyc_GJU2_507_MONOMER or MetaCyc_GJU2_3262_MONOMER

194. MNXR63158_i, EC 2.5.1.18
   glutathione + 4-hydroxynon-2-enal <-> 4-hydroxy-2-nonenal-glutathione conjugate  (intracellular)
   Genes: MetaCyc_GJU2_171_MONOMER or MetaCyc_GJU2_2039_MONOMER or MetaCyc_GJU2_3128_MONOMER or MetaCyc_GJU2_3158_MONOMER or MetaCyc_GJU2_274_MONOMER or MetaCyc_GJU2_507_MONOMER or MetaCyc_GJU2_3262_MONOMER

195. MNXR20437_i, EC 2.5.1.18
   glutathione + RX <-> HX + a glutathione-toxin conjugate  (intracellular)
   Genes: MetaCyc_GJU2_171_MONOMER or MetaCyc_GJU2_2039_MONOMER or MetaCyc_GJU2_3128_MONOMER or MetaCyc_GJU2_3158_MONOMER or MetaCyc_GJU2_274_MONOMER or MetaCyc_GJU2_507_MONOMER or MetaCyc_GJU2_3262_MONOMER

196. S-(2-Hydroxyacyl)glutathione hydrolase, EC 3.1.2.6
   H2O + S-(2-hydroxyacyl)glutathione <-> glutathione + 2-hydroxy carboxylate  (intracellular)
   Genes: MetaCyc_GJU2_1473_MONOMER

197. MNXR20698_i, EC 1.7.3.-
   nitrite + NADP(+) + 1,3-dinitroglycerol <-> nitroglycerin + NADPH  (intracellular)
   Genes: MetaCyc_GJU2_2459_MONOMER

198. MNXR20700_i, EC 1.7.3.-
   nitrite + NADP(+) + 1,2-dinitroglycerol <-> nitroglycerin + NADPH  (intracellular)
   Genes: MetaCyc_GJU2_2459_MONOMER

199. MNXR20699_i, EC 1.7.3.-
   nitrite + NADP(+) + 1-mononitroglycerol <-> NADPH + 1,3-dinitroglycerol  (intracellular)
   Genes: MetaCyc_GJU2_2459_MONOMER

200. MNXR24132_i, EC 1.3.1.10
   H(+) + a trans-Δ3-cis-Δ5-dodecenoyl-[acp] + NADPH <-> a cis-Δ5-dodecenoyl-[acp] + NADP(+)  (intracellular)

201. MNXR37315_i, EC 2.3.1.41
   a 3-oxo-cis-Δ7-tetradecenoyl-[acp] + CO(2) + holo-[acyl-carrier protein] <-> a cis-Δ5-dodecenoyl-[acp] + a malonyl-[acp]  (intracellular)
   Genes: MetaCyc_GJU2_1729_MONOMER or MetaCyc_GJU2_2203_MONOMER or MetaCyc_GJU2_2715_MONOMER

202. MNXR64030_i, EC 2.3.1.179
   a cis,cis-delta3,15-C34:2-[acp] + a malonyl-[acp] <-> a cis,cis-delta5,17-3-oxo-C36:2-[acp] + CO(2) + holo-[acyl-carrier protein]  (intracellular)
   Genes: MetaCyc_GJU2_1733_MONOMER

203. MNXR64058_i, EC 1.1.1.100
   H(+) + a cis,cis-delta5,17-3-oxo-C36:2-[acp] + NADPH <-> a cis,cis-delta5,17-3-hydroxyC36:2[acp] + NADP(+)  (intracellular)
   Genes: MetaCyc_GJU2_2385_MONOMER or MetaCyc_GJU2_1731_MONOMER

204. MNXR3146_i, EC 1.1.1.86
   H(+) + (S)-2-hydroxy-2-ethyl-3-oxobutanoate + NADPH <-> (2R,3R)-2,3-dihydroxy-3-methylpentanoate + NADP(+)  (intracellular)
   Genes: MetaCyc_GJU2_3580_MONOMER

205. MNXR23894_i
   H(+) + a cis-vaccen-2-enoyl-[acp] + NADPH <-> a cis-vaccenoyl-[acp] + NADP(+)  (intracellular)

206. MNXR37890_i, EC 3.1.2.14
   H(+) + cis-vaccenate + holo-[acyl-carrier protein] <-> a cis-vaccenoyl-[acp] + H2O  (intracellular)

207. MNXR20967_i, EC 1.3.1.10
   H(+) + a trans-Δ3-cis-Δ7-tetradecenoyl-[acp] + NADPH <-> a cis-Δ7-tetradecenoyl-[acp] + NADP(+)  (intracellular)

208. MNXR37316_i, EC 2.3.1.41
   a 3-oxo-cis-Δ9-hexadecenoyl-[acp] + CO(2) + holo-[acyl-carrier protein] <-> a cis-Δ7-tetradecenoyl-[acp] + a malonyl-[acp]  (intracellular)

209. MNXR64046_i, EC 2.3.1.179
   a cis,cis-delta11,23-C42:2-[acp] + a malonyl-[acp] <-> a cis,cis-delta13,25-3-oxo-C44:2-[acp] + CO(2) + holo-[acyl-carrier protein]  (intracellular)
   Genes: MetaCyc_GJU2_1733_MONOMER

210. MNXR64031_i, EC 1.1.1.100
   H(+) + a cis,cis-delta13,25-3-oxo-C44:2-[acp] + NADPH <-> a cis,cis-delta13,25-3-hydroxyC44:2-[acp] + NADP(+)  (intracellular)
   Genes: MetaCyc_GJU2_2385_MONOMER or MetaCyc_GJU2_1731_MONOMER

211. MNXR20971_i, EC 1.3.1.10
   H(+) + a trans-Δ3-cis-Δ9-hexadecenoyl-[acp] + NADPH <-> NADP(+) + a palmitoleoyl-[acp]  (intracellular)

212. MNXR36778_i, EC 2.3.1.179
   a 3-oxo-cis-vaccenoyl-[acp] + CO(2) + holo-[acyl-carrier protein] <-> a palmitoleoyl-[acp] + a malonyl-[acp]  (intracellular)
   Genes: MetaCyc_GJU2_1733_MONOMER

213. MNXR37224_i, EC 2.3.1.-
   (KDO)2-(palmitoleoyl)-lipid IVA + holo-[acyl-carrier protein] <-> a palmitoleoyl-[acp] + (KDO)2-lipid IVA  (intracellular)

214. MNXR37888_i, EC 3.1.2.14
   H2O + a palmitoleoyl-[acp] <-> H(+) + holo-[acyl-carrier protein] + palmitoleate  (intracellular)

215. MNXR64060_i, EC 2.3.1.179
   a cis,cis-delta13,25-C44:2-[acp] + a malonyl-[acp] <-> a cis,cis-delta15,27-3-oxo-C46:2-[acp] + CO(2) + holo-[acyl-carrier protein]  (intracellular)
   Genes: MetaCyc_GJU2_1733_MONOMER

216. MNXR64065_i, EC 1.1.1.100
   H(+) + a cis,cis-delta15,27-3-oxo-C46:2-[acp] + NADPH <-> a cis,cis-delta15,27-3-hydroxyC46:2-[acp] + NADP(+)  (intracellular)
   Genes: MetaCyc_GJU2_2385_MONOMER or MetaCyc_GJU2_1731_MONOMER

217. MNXR62989_i, EC 1.1.1.100
   H(+) + NADPH + 3-oxo-docosapentaenoyl-CoA <-> NADP(+) + 3-hydroxy-docosapentaenoyl-CoA  (intracellular)
   Genes: MetaCyc_GJU2_2385_MONOMER or MetaCyc_GJU2_1731_MONOMER

218. MNXR21506_i, EC 1.1.1.100
   H(+) + a 3-oxo-glutaryl-[acp] methyl ester + NADPH <-> a 3R-hydroxyglutaryl-[acp] methyl ester + NADP(+)  (intracellular)
   Genes: MetaCyc_GJU2_1731_MONOMER

219. MNXR21507_i, EC 4.2.1.59
   a 3R-hydroxyglutaryl-[acp] methyl ester <-> an enoylglutaryl-[acp] methyl ester + H2O  (intracellular)

220. MNXR21508_i, EC 1.3.1.10
   H(+) + an enoylglutaryl-[acp] methyl ester + NADPH <-> a glutaryl-[acp] methyl ester + NADP(+)  (intracellular)

221. MNXR37413_i, EC 2.3.1.41
   a 3-oxo-pimelyl-[acp] methyl ester + CO(2) + holo-[acyl-carrier protein] <-> a glutaryl-[acp] methyl ester + a malonyl-[acp]  (intracellular)
   Genes: MetaCyc_GJU2_1729_MONOMER or MetaCyc_GJU2_2203_MONOMER or MetaCyc_GJU2_2715_MONOMER

222. MNXR64087_i, EC 2.3.1.179
   a cis,cis-delta17,29-C48:2-[acp] + a malonyl-[acp] <-> a cis,cis-delta19,31-3-oxo-C50:2-[acp] + CO(2) + holo-[acyl-carrier protein]  (intracellular)
   Genes: MetaCyc_GJU2_1733_MONOMER

223. MNXR64091_i, EC 1.1.1.100
   H(+) + a cis,cis-delta19,31-3-oxo-C50:2-[acp] + NADPH <-> a cis,cis-delta19,31-3-hydroxyC50:2-[acp] + NADP(+)  (intracellular)
   Genes: MetaCyc_GJU2_2385_MONOMER or MetaCyc_GJU2_1731_MONOMER

224. MNXR19616_i, EC 1.1.1.100
   H(+) + NADPH + a 3-oxoacyl-[acp] <-> NADP(+) + a (3R)-3-hydroxyacyl-[acyl-carrier protein]  (intracellular)
   Genes: MetaCyc_GJU2_2385_MONOMER or MetaCyc_GJU2_112_MONOMER or MetaCyc_GJU2_1731_MONOMER

225. MNXR19611_i, EC 4.2.1.59
   H2O + a trans-2-enoyl-[acyl-carrier protein] <-> a (3R)-3-hydroxyacyl-[acyl-carrier protein]  (intracellular)
   Genes: MetaCyc_GJU2_112_MONOMER

226. MNXR23888_i, EC 1.1.1.100
   H(+) + a 3-oxo-petroslinoyl-[acp] + NADPH <-> a (R)-3-hydroxypetroselinoyl-[acp] + NADP(+)  (intracellular)
   Genes: MetaCyc_GJU2_2385_MONOMER

227. MNXR23889_i, EC 4.2.1.-
   a petrosel-2-enoyl-[acp] + H2O <-> a (R)-3-hydroxypetroselinoyl-[acp]  (intracellular)

228. MNXR64039_i, EC 1.1.1.100
   H(+) + a cis-delta13-3-oxo-C32:1-[acp] + NADPH <-> a cis-delta13-3-hydroxyC32:1-[acp] + NADP(+)  (intracellular)
   Genes: MetaCyc_GJU2_2385_MONOMER

229. MNXR64051_i, EC 1.1.1.100
   H(+) + a cis-delta15-3-oxo-C34:1-[acp] + NADPH <-> a cis-delta15-3-hydroxyC34:1-[acp] + NADP(+)  (intracellular)
   Genes: MetaCyc_GJU2_2385_MONOMER

230. MNXR64059_i, EC 1.1.1.100
   H(+) + a cis,cis-delta19,37-3-oxo-C56:2-[acp] + NADPH <-> a cis,cis-delta19,37-3-hydroxy-C56:2-[acp] + NADP(+)  (intracellular)
   Genes: MetaCyc_GJU2_2385_MONOMER or MetaCyc_GJU2_1731_MONOMER

231. MNXR64073_i, EC 1.1.1.100
   H(+) + a cis,cis-delta9,27-3-oxo-C46:2-[acp] + NADPH <-> a cis,cis-delta9,27-3-hydroxyC46:2-[acp] + NADP(+)  (intracellular)
   Genes: MetaCyc_GJU2_2385_MONOMER or MetaCyc_GJU2_1731_MONOMER

232. MNXR64052_i, EC 1.1.1.100
   H(+) + a cis-delta7-3-oxo-C26:1-[acp] + NADPH <-> a cis-delta7-3-hydroxyC26:1-[acp] + NADP(+)  (intracellular)
   Genes: MetaCyc_GJU2_2385_MONOMER

233. MNXR23878_i, EC 1.1.1.100
   H(+) + NADPH + a 3-oxo-myristoyl-[acp] <-> NADP(+) + an (3R)-3-hydroxymyristoyl-[acp]  (intracellular)
   Genes: MetaCyc_GJU2_2385_MONOMER

234. MNXR38093_i, EC 2.3.1.191
   H(+) + UDP-2,3-bis(3-hydroxytetradecanoyl)-D-glucosamine(2-) + holo-[acyl-carrier protein] <-> UDP-3-O-[(3R)-3-hydroxytetradecanoyl]-D-glucosamine(1-) + an (3R)-3-hydroxymyristoyl-[acp]  (intracellular)

235. MNXR38095_i, EC 2.3.1.129
   UDP-N-acetyl-alpha-D-glucosamine(2-) + an (3R)-3-hydroxymyristoyl-[acp] <-> UDP-3-O-[(3R)-3-hydroxytetradecanoyl]-N-acetyl-alpha-D-glucosamine + holo-[acyl-carrier protein]  (intracellular)
   Genes: MetaCyc_GJU2_2446_MONOMER

236. MNXR64055_i, EC 2.3.1.179
   a cis,cis-delta17,35-C54:2-[acp] + a malonyl-[acp] <-> a cis,cis-delta19,37-3-oxo-C56:2-[acp] + CO(2) + holo-[acyl-carrier protein]  (intracellular)
   Genes: MetaCyc_GJU2_1733_MONOMER

237. MNXR64023_i, EC 2.3.1.179
   a cis,cis-delta7,19-C38:2-[acp] + a malonyl-[acp] <-> a cis,cis-delta9,21-3-oxo-C40:2-[acp] + CO(2) + holo-[acyl-carrier protein]  (intracellular)
   Genes: MetaCyc_GJU2_1733_MONOMER

238. MNXR64037_i, EC 1.1.1.100
   H(+) + a cis,cis-delta9,21-3-oxo-C40:2-[acp] + NADPH <-> a cis,cis-delta9,21-3-hydroxyC40:2-[acp] + NADP(+)  (intracellular)
   Genes: MetaCyc_GJU2_2385_MONOMER or MetaCyc_GJU2_1731_MONOMER

239. NADPH2:quinone oxidoreductase, EC 1.6.5.5
   a quinone + NADPH <-> NADP(+) + semiquinone  (intracellular)
   Genes: MetaCyc_GJU2_1558_MONOMER or MetaCyc_GJU2_2644_MONOMER

240. MNXR24130_i, EC 1.1.1.100
   H(+) + a 3-oxo-cis-Δ5-dodecenoyl-[acp] + NADPH <-> a 3R-hydroxy cis Δ5-dodecenoyl-[acp] + NADP(+)  (intracellular)
   Genes: MetaCyc_GJU2_2385_MONOMER or MetaCyc_GJU2_1731_MONOMER

241. MNXR24131_i, EC 4.2.1.59
   a trans-Δ3-cis-Δ5-dodecenoyl-[acp] + H2O <-> a 3R-hydroxy cis Δ5-dodecenoyl-[acp]  (intracellular)

242. MNXR64011_i, EC 1.1.1.100
   H(+) + a cis,cis-delta13,31-3-oxo-C50:2-[acp] + NADPH <-> a cis,cis-delta13,31-3-hydroxy C50:2-[acp] + NADP(+)  (intracellular)
   Genes: MetaCyc_GJU2_2385_MONOMER or MetaCyc_GJU2_1731_MONOMER

243. MNXR24442_i, EC 1.1.1.100
   NADPH + a 3-oxo-behenoyl-[acp] <-> NADP(+) + a (R)-3-hydroxybehenoyl-[acp]  (intracellular)
   Genes: MetaCyc_GJU2_2385_MONOMER or MetaCyc_GJU2_1731_MONOMER

244. MNXR24505_i, EC 4.2.1.-
   H2O + a trans-docos-2-enoyl-[acp] <-> a (R)-3-hydroxybehenoyl-[acp]  (intracellular)

245. protein-dithiol:NADP+ oxidoreductase, EC 1.8.1.8
   H(+) + [protein]-disulfide + NADPH <-> [protein]-dithiol + NADP(+)  (intracellular)
   Genes: MetaCyc_GJU2_249_MONOMER or MetaCyc_GJU2_3442_MONOMER

246. MNXR23868_i, EC 1.1.1.100
   H(+) + NADPH + a 3-oxo-octanoyl-[acp] <-> a (R)-3-hydroxyoctanoyl-[acp] + NADP(+)  (intracellular)
   Genes: MetaCyc_GJU2_2385_MONOMER

247. MNXR20007_i, EC 4.2.1.59
   H2O + a trans oct-2-enoyl-[acp] <-> a (R)-3-hydroxyoctanoyl-[acp]  (intracellular)

248. MNXR62624_i, EC 1.1.1.36
   H(+) + β-ketovaleryl-CoA + NADPH <-> (R)-3-hydroxyvaleryl-CoA + NADP(+)  (intracellular)
   Genes: MetaCyc_GJU2_404_MONOMER

249. MNXR23871_i, EC 1.1.1.100
   H(+) + NADPH + a 3-oxo-decanoyl-[acp] <-> NADP(+) + an (R)-3-hydroxydecanoyl-[acp]  (intracellular)
   Genes: MetaCyc_GJU2_2385_MONOMER

250. MNXR20342_i, EC 4.2.1.59
   H2O + a trans-Δ2-decenoyl-[acp] <-> an (R)-3-hydroxydecanoyl-[acp]  (intracellular)

251. MNXR63284_i, EC 1.1.1.36
   H(+) + NADPH + acetoacetyl-CoA <-> (R)-3-hydroxybutanoyl-CoA(4-) + NADP(+)  (intracellular)
   Genes: MetaCyc_GJU2_404_MONOMER

252. MNXR63991_i, EC 2.3.1.-
   CoA + a poly-β-hydroxybutyrate <-> (R)-3-hydroxybutanoyl-CoA(4-) + a poly-β-hydroxybutyrate  (intracellular)
   Genes: MetaCyc_GJU2_410_MONOMER

253. MNXR62894_i, EC 1.1.1.36
   H(+) + 3-oxo-fatty acyl-CoA(4-) + NADPH <-> NADP(+) + a (3R)-3-hydroxyacyl-CoA  (intracellular)
   Genes: MetaCyc_GJU2_404_MONOMER

254. MNXR22956_i, EC 4.2.1.17
   a cis-2-enoyl-CoA + H2O <-> a (3R)-3-hydroxyacyl-CoA  (intracellular)
   Genes: MetaCyc_GJU2_104_MONOMER or MetaCyc_GJU2_569_MONOMER or MetaCyc_GJU2_1909_MONOMER or MetaCyc_GJU2_1997_MONOMER or MetaCyc_GJU2_2178_MONOMER

255. MNXR23874_i, EC 1.1.1.100
   H(+) + NADPH + a 3-oxo-dodecanoyl-[acp] <-> a (R)-3-hydroxydodecanoyl-[acp] + NADP(+)  (intracellular)
   Genes: MetaCyc_GJU2_2385_MONOMER

256. MNXR23875_i, EC 4.2.1.59
   H2O + a trans dodec-2-enoyl-[acp] <-> a (R)-3-hydroxydodecanoyl-[acp]  (intracellular)
   Genes: MetaCyc_GJU2_112_MONOMER

257. MNXR64075_i, EC 1.1.1.100
   H(+) + a cis,cis-delta11,23-3-oxo-C42:2-[acp] + NADPH <-> a cis,cis-delta11,23-3-hydroxyC42:2-[acp] + NADP(+)  (intracellular)
   Genes: MetaCyc_GJU2_2385_MONOMER or MetaCyc_GJU2_1731_MONOMER

258. MNXR23861_i, EC 1.1.1.100
   H(+) + NADPH + an acetoacetyl-[acp] <-> NADP(+) + a (R)-3-hydroxybutanoyl-[acp]  (intracellular)
   Genes: MetaCyc_GJU2_2385_MONOMER or MetaCyc_GJU2_112_MONOMER or MetaCyc_GJU2_1731_MONOMER